agita_genomic (mishakula-group/Dechloromonas_agitata_GSM): L-proline biosynthesis I
Organism: an organism or community that the file does not name
5 reactions and 3 genes.

- ATP-c0 + L-Glutamate-c0 ⇌ ADP-c0 + L-Glutamyl 5-phosphate-c0 in the cytosol. ATP:L-glutamate 5-phosphotransferase (EC 2.7.2.11), encoded by NZ_KI912532_1_1714360_1713245.
- H+-c0 + NADPH-c0 + L-Glutamyl 5-phosphate-c0 → Phosphate-c0 + NADP-c0 + L-Glutamate5-semialdehyde-c0 in the cytosol. L-glutamate-5-semialdehyde:NADP+ 5-oxidoreductase (phosphorylating) (EC 1.2.1.41), encoded by NZ_KI912532_1_341802_343052.
- L-Glutamate5-semialdehyde-c0 → H2O-c0 + H+-c0 + 1-Pyrroline-5-carboxylate in the cytosol. R03314, no gene assigned.
- NADPH-c0 + L-Glutamyl 1-phosphate → Phosphate-c0 + NADP-c0 + L-Glutamate1-semialdehyde-c0 in the cytosol. (S)-4-Amino-5-oxopentanoate:NADP+ 5-oxidoreductase (EC 1.2.1.41), encoded by NZ_KI912532_1_341802_343052.
- L-Proline-c0 + Ubiquinone-8-c0 → H+-c0 + 1-Pyrroline-5-carboxylate + Ubiquinol-8-c0 in the cytosol. proline oxidase (EC 1.5.5.2), encoded by NZ_KI912532_1_2922959_2919417.

Genes: NZ_KI912532_1_1714360_1713245, NZ_KI912532_1_341802_343052, NZ_KI912532_1_2922959_2919417